Pathway: Biosynthesis of secondary metabolites - Escherichia coli O104:H4 2011C-3493 (EAEC) (part 2 of 3)
KEGG pathway esl01110
Organism: Escherichia coli O104:H4 2011C-3493 (EAEC) (Prokaryotes > Bacteria > Enterobacteria > Escherichia)
Genes are placed on KEGG's reference pathway by orthology. The organism may not use every step.

Pantothenate biosynthesis, valine/L-aspartate => pantothenate (module M00119, complete in this genome)
4) New starting compound: L-Aspartate <=> beta-Alanine. L-Aspartate <=> beta-Alanine + CO2 (R00489, EC 4.1.1.11, 4.1.1.15). Catalysed by aspartate 1-decarboxylase: O3K_20910; glutamate decarboxylase: O3K_01310, O3K_01315, O3K_13030.
5) (R)-Pantoate + beta-Alanine <=> Pantothenate. ATP + (R)-Pantoate + beta-Alanine <=> AMP + Diphosphate + Pantothenate (R02473, EC 6.3.2.1). Catalysed by pantoate--beta-alanine ligase: panC (O3K_20900).

Leucine biosynthesis, 2-oxoisovalerate => 2-oxoisocaproate (module M00432, complete in this genome)
1) 3-Methyl-2-oxobutanoic acid + Acetyl-CoA <=> alpha-Isopropylmalate. alpha-Isopropylmalate + CoA <=> Acetyl-CoA + 3-Methyl-2-oxobutanoic acid + H2O (R01213, EC 2.3.3.13). Catalysed by 2-isopropylmalate synthase: O3K_21180.
2) alpha-Isopropylmalate <=> (2R,3S)-3-Isopropylmalate. alpha-Isopropylmalate <=> 2-Isopropylmaleate + H2O (R03968, EC 4.2.1.33). Catalysed by 3-isopropylmalate/(R)-2-methylmalate dehydratase large subunit: O3K_21190; 3-isopropylmalate/(R)-2-methylmalate dehydratase small subunit: leuD (O3K_21195). Then: (2R,3S)-3-Isopropylmalate <=> 2-Isopropylmaleate + H2O (R04001, EC 4.2.1.33). Catalysed by 3-isopropylmalate/(R)-2-methylmalate dehydratase large subunit: O3K_21190; 3-isopropylmalate/(R)-2-methylmalate dehydratase small subunit: leuD.
3) (2R,3S)-3-Isopropylmalate => 4-Methyl-2-oxopentanoate. (2R,3S)-3-Isopropylmalate + NAD+ <=> (2S)-2-Isopropyl-3-oxosuccinate + NADH + H+ (R04426, EC 1.1.1.85). Catalysed by 3-isopropylmalate dehydrogenase: O3K_21185. Then: 4-Methyl-2-oxopentanoate + CO2 <=> (2S)-2-Isopropyl-3-oxosuccinate (R01652). Non-enzymatic.

Aerobactin biosynthesis, lysine => aerobactin (module M00918, complete in this genome)
1) L-Lysine <=> N6-Hydroxy-L-lysine. L-Lysine + Oxygen + NADPH + H+ <=> N6-Hydroxy-L-lysine + NADP+ + H2O (R00448, EC 1.14.13.59). Catalysed by lysine N6-hydroxylase: O3K_23070.
2) N6-Hydroxy-L-lysine <=> N6-Acetyl-N6-hydroxy-L-lysine. Acetyl-CoA + N6-Hydroxy-L-lysine <=> CoA + N6-Acetyl-N6-hydroxy-L-lysine (R03168, EC 2.3.1.102). Catalysed by acetyl CoA:N6-hydroxylysine acetyl transferase: O3K_23080.
3) N6-Acetyl-N6-hydroxy-L-lysine + Citrate <=> N2-Citryl-N6-acetyl-N6-hydroxy-L-lysine. Citrate + N6-Acetyl-N6-hydroxy-L-lysine + ATP <=> N2-Citryl-N6-acetyl-N6-hydroxy-L-lysine + AMP + Diphosphate (R10090, EC 6.3.2.38). Catalysed by N2-citryl-N6-acetyl-N6-hydroxylysine synthase: O3K_23085.
4) N2-Citryl-N6-acetyl-N6-hydroxy-L-lysine <=> Aerobactin. N2-Citryl-N6-acetyl-N6-hydroxy-L-lysine + N6-Acetyl-N6-hydroxy-L-lysine + ATP <=> Aerobactin + AMP + Diphosphate (R10091, EC 6.3.2.39). Catalysed by aerobactin synthase: O3K_23075.

Phenylalanine biosynthesis, chorismate => phenylpyruvate => phenylalanine (module M00024, complete in this genome)
1) Chorismate <=> Prephenate (R01715, EC 5.4.99.5). Catalysed by chorismate mutase / prephenate dehydratase: pheA (O3K_06435); chorismate mutase / prephenate dehydrogenase: tyrA (O3K_06430).
2) Prephenate <=> Phenylpyruvate. Prephenate <=> Phenylpyruvate + H2O + CO2 (R01373, EC 4.2.1.51). Catalysed by chorismate mutase / prephenate dehydratase: pheA.
3) Phenylpyruvate <=> L-Phenylalanine. L-Phenylalanine + 2-Oxoglutarate <=> Phenylpyruvate + L-Glutamate (R00694, EC 2.6.1.1, 2.6.1.57, 2.6.1.9). Catalysed by aspartate aminotransferase: O3K_16705; histidinol-phosphate aminotransferase: O3K_09310; aromatic-amino-acid transaminase: O3K_23585.

Cysteine biosynthesis, serine => cysteine (module M00021, complete in this genome)
1) L-Serine <=> O-Acetyl-L-serine. L-Serine + Acetyl-CoA <=> O-Acetyl-L-serine + CoA (R00586, EC 2.3.1.30). Catalysed by serine O-acetyltransferase: cysE (O3K_00790).
2) O-Acetyl-L-serine + Hydrogen sulfide <=> L-Cysteine. O-Acetyl-L-serine + Hydrogen sulfide <=> L-Cysteine + Acetate (R00897, EC 2.5.1.47). Catalysed by cysteine synthase: O3K_07330.

C10-C20 isoprenoid biosynthesis, bacteria (module M00364, complete in this genome)
1) Dimethylallyl diphosphate + Isopentenyl diphosphate <=> Geranyl diphosphate. Dimethylallyl diphosphate + Isopentenyl diphosphate <=> Diphosphate + Geranyl diphosphate (R01658, EC 2.5.1.1). Catalysed by farnesyl diphosphate synthase: O3K_19400.
2) Geranyl diphosphate + Isopentenyl diphosphate <=> trans,trans-Farnesyl diphosphate. Geranyl diphosphate + Isopentenyl diphosphate <=> Diphosphate + trans,trans-Farnesyl diphosphate (R02003, EC 2.5.1.10). Catalysed by farnesyl diphosphate synthase: O3K_19400.
3) trans,trans-Farnesyl diphosphate + Isopentenyl diphosphate <=> Geranylgeranyl diphosphate. Reaction R02061. No gene is listed for this step.

Lysine biosynthesis, DAP aminotransferase pathway, aspartate => lysine (module M00527, partly present)
1) L-Aspartate <=> 4-Phospho-L-aspartate. Reaction R00480 (O3K_23745, thrA, metL), as in step 1 of module M00018.
2) 4-Phospho-L-aspartate <=> L-Aspartate 4-semialdehyde. Reaction R02291 (O3K_01885), as in step 2 of module M00018.
3) L-Aspartate 4-semialdehyde <=> (2S,4S)-4-Hydroxy-2,3,4,5-tetrahydrodipicolinate. L-Aspartate 4-semialdehyde + Pyruvate <=> (2S,4S)-4-Hydroxy-2,3,4,5-tetrahydrodipicolinate + H2O (R10147, EC 4.3.3.7). Catalysed by 4-hydroxy-tetrahydrodipicolinate synthase: O3K_07040.
4) (2S,4S)-4-Hydroxy-2,3,4,5-tetrahydrodipicolinate <=> 2,3,4,5-Tetrahydrodipicolinate. 2,3,4,5-Tetrahydrodipicolinate + NAD+ + H2O <=> (2S,4S)-4-Hydroxy-2,3,4,5-tetrahydrodipicolinate + NADH + H+ (R04198, EC 1.17.1.8). Catalysed by 4-hydroxy-tetrahydrodipicolinate reductase: O3K_21395. Alternatively: 2,3,4,5-Tetrahydrodipicolinate + NADP+ + H2O <=> (2S,4S)-4-Hydroxy-2,3,4,5-tetrahydrodipicolinate + NADPH + H+ (R04199, EC 1.17.1.8). Catalysed by 4-hydroxy-tetrahydrodipicolinate reductase: O3K_21395.
5) 2,3,4,5-Tetrahydrodipicolinate <=> LL-2,6-Diaminoheptanedioate. Reaction R07613. No gene is listed for this step.
6) LL-2,6-Diaminoheptanedioate <=> meso-2,6-Diaminoheptanedioate (R02735, EC 5.1.1.7). Catalysed by diaminopimelate epimerase: dapF (O3K_24820).
7) meso-2,6-Diaminoheptanedioate <=> L-Lysine. meso-2,6-Diaminoheptanedioate <=> L-Lysine + CO2 (R00451, EC 4.1.1.20). Catalysed by diaminopimelate decarboxylase: O3K_05320.

Ornithine-ammonia cycle (module M00978, partly present)
1) Ammonia <=> L-Glutamine. ATP + L-Glutamate + Ammonia <=> ADP + Orthophosphate + L-Glutamine (R00253, EC 6.3.1.2). Catalysed by glutamine synthetase: glnA (O3K_24530).
2) L-Glutamine <=> Carbamoyl phosphate. 2 ATP + L-Glutamine + HCO3- + H2O <=> 2 ADP + Orthophosphate + L-Glutamate + Carbamoyl phosphate (R00575, EC 6.3.5.5). Catalysed by carbamoyl-phosphate synthase large subunit: carB (O3K_21380); carbamoyl-phosphate synthase small subunit: O3K_21385.
3) Carbamoyl phosphate <=> L-Citrulline. Carbamoyl phosphate + L-Ornithine <=> Orthophosphate + L-Citrulline (R01398, EC 2.1.3.3). Catalysed by ornithine carbamoyltransferase: O3K_22370.
4) L-Citrulline <=> N-(L-Arginino)succinate. ATP + L-Citrulline + L-Aspartate <=> AMP + Diphosphate + N-(L-Arginino)succinate (R01954, EC 6.3.4.5). Catalysed by argininosuccinate synthase: O3K_03075.
5) N-(L-Arginino)succinate <=> L-Arginine. N-(L-Arginino)succinate <=> Fumarate + L-Arginine (R01086, EC 4.3.2.1). Catalysed by argininosuccinate lyase: O3K_24030.
6) L-Arginine <=> CO2 + Ammonia. Reaction R13308. No gene is listed for this step.

Trehalose biosynthesis, D-glucose-1P => trehalose (module M00565, partly present)
1) D-Glucose 1-phosphate <=> ADP-glucose. ATP + D-Glucose 1-phosphate <=> Diphosphate + ADP-glucose (R00948, EC 2.7.7.27). Catalysed by glucose-1-phosphate adenylyltransferase: glgC (O3K_01900).
2) ADP-glucose <=> Amylose. ADP-glucose + Amylose <=> ADP + Amylose (R02421, EC 2.4.1.21). Catalysed by starch synthase: glgA (O3K_01905).
3) Amylose <=> Starch (R02110, EC 2.4.1.18). Catalysed by 1,4-alpha-glucan branching enzyme: O3K_01890.
4) Starch <=> Maltodextrin. Reaction R11261. No gene is listed for this step.
5) Maltodextrin <=> 1-alpha-D-[(1->4)-alpha-D-Glucosyl](n-1)-alpha-D-glucopyranoside. Reaction R01824. No gene is listed for this step.
6) 1-alpha-D-[(1->4)-alpha-D-Glucosyl](n-1)-alpha-D-glucopyranoside <=> alpha,alpha-Trehalose. Reaction R11256. No gene is listed for this step.

dTDP-L-Rha biosynthesis, Glc-1P => dTDP-L-Rha (module M00793, partly present)
1) D-Glucose 1-phosphate <=> dTDP-glucose. dTTP + D-Glucose 1-phosphate <=> Diphosphate + dTDP-glucose (R02328, EC 2.7.7.24). Catalysed by glucose-1-phosphate thymidylyltransferase: O3K_24920.
2) dTDP-glucose <=> dTDP-4-oxo-6-deoxy-D-glucose. dTDP-glucose <=> dTDP-4-oxo-6-deoxy-D-glucose + H2O (R06513, EC 4.2.1.46). Catalysed by dTDP-glucose 4,6-dehydratase: O3K_24925.
3) dTDP-4-oxo-6-deoxy-D-glucose <=> dTDP-4-dehydro-beta-L-rhamnose. Reaction R06514. No gene is listed for this step.
4) dTDP-4-dehydro-beta-L-rhamnose <=> dTDP-L-rhamnose. Reaction R02777. No gene is listed for this step.

Further reactions
3-Oxo-OPC8-CoA <=> OPC6-CoA. OPC6-CoA + Acetyl-CoA <=> CoA + 3-Oxo-OPC8-CoA (R07891, EC 2.3.1.16). Catalysed by acetyl-CoA acyltransferase: fadI (O3K_07785), fadA (O3K_24640).
3-Oxo-OPC6-CoA <=> OPC4-CoA. OPC4-CoA + Acetyl-CoA <=> CoA + 3-Oxo-OPC6-CoA (R07895, EC 2.3.1.16). Catalysed by acetyl-CoA acyltransferase: fadI, fadA.
3-Oxo-OPC4-CoA <=> (+)-7-Isojasmonic acid CoA. (+)-7-Isojasmonic acid CoA + Acetyl-CoA <=> CoA + 3-Oxo-OPC4-CoA (R07899, EC 2.3.1.16). Catalysed by acetyl-CoA acyltransferase: fadI, fadA.
Acetyl-CoA <=> Acetoacetyl-CoA. 2 Acetyl-CoA <=> CoA + Acetoacetyl-CoA (R00238, EC 2.3.1.16, 2.3.1.9). Catalysed by acetyl-CoA C-acetyltransferase: O3K_05290; acetyl-CoA acyltransferase: fadI, fadA.
trans-Anhydromevalonate 5-phosphate <=> Isopentenyl phosphate. trans-Anhydromevalonate 5-phosphate <=> Isopentenyl phosphate + CO2 (R12895, EC 4.1.1.126). Catalysed by flavin prenyltransferase: O3K_05835, O3K_07940.
2-Phosphoglycolate <=> Glycolate. 2-Phosphoglycolate + H2O <=> Glycolate + Orthophosphate (R01334, EC 3.1.3.18). Catalysed by phosphoglycolate phosphatase: O3K_02145.
Glycolate + Oxygen <=> Glyoxylate + Hydrogen peroxide (R00475, EC 1.1.3.15). Catalysed by glycolate dehydrogenase FAD-linked subunit: O3K_04060; glycolate dehydrogenase FAD-binding subunit: glcE (O3K_04065); glycolate dehydrogenase iron-sulfur subunit: glcF (O3K_04070).
Hydrogen peroxide <=> Oxygen. 2 Hydrogen peroxide <=> Oxygen + 2 H2O (R00009, EC 1.11.1.6). Catalysed by catalase: katE (O3K_11305).
Glycine <=> L-Serine. 5,10-Methylenetetrahydrofolate + Glycine + H2O <=> Tetrahydrofolate + L-Serine (R00945, EC 2.1.2.1). Catalysed by glycine hydroxymethyltransferase: glyA (O3K_06660).
Hydroxypyruvate <=> D-Glycerate. D-Glycerate + NAD+ <=> Hydroxypyruvate + NADH + H+ (R01388, EC 1.1.1.81). Catalysed by glyoxylate/hydroxypyruvate/2-ketogluconate reductase: O3K_01095; glyoxylate/hydroxypyruvate reductase: ghrA (O3K_15390).
Hydroxypyruvate <=> D-Glycerate. D-Glycerate + NADP+ <=> Hydroxypyruvate + NADPH + H+ (R01392, EC 1.1.1.79, 1.1.1.81). Catalysed by glyoxylate/hydroxypyruvate/2-ketogluconate reductase: O3K_01095; glyoxylate/hydroxypyruvate reductase: ghrA.
Glycine <=> Ammonia. Glycine + Tetrahydrofolate + NAD+ <=> 5,10-Methylenetetrahydrofolate + Ammonia + CO2 + NADH + H+ (R01221, EC 1.4.1.27). Catalysed by glycine cleavage system P protein (glycine dehydrogenase): O3K_04950; dihydrolipoyl dehydrogenase: O3K_20985; glycine cleavage system T protein (aminomethyltransferase): gcvT (O3K_04940); glycine cleavage system H protein: O3K_04945.
3,4-Dihydroxy-L-phenylalanine <=> 4,5-seco-Dopa. 3,4-Dihydroxy-L-phenylalanine + Oxygen <=> 4,5-seco-Dopa (R08836, EC 1.13.11.-). Catalysed by 4,5-DOPA dioxygenase extradiol: O3K_03755.
D-Fructose 6-phosphate <=> D-Mannose 6-phosphate. D-Mannose 6-phosphate <=> D-Fructose 6-phosphate (R00772, EC 5.3.1.8). Catalysed by mannose-6-phosphate isomerase: O3K_12170.
D-Mannose 6-phosphate <=> D-Mannose 1-phosphate (R01818, EC 5.4.2.8). Catalysed by phosphomannomutase: O3K_09185.
D-Mannose 1-phosphate <=> GDP-mannose. GTP + D-Mannose 1-phosphate <=> Diphosphate + GDP-mannose (R00885, EC 2.7.7.13). Catalysed by mannose-1-phosphate guanylyltransferase: cpsB (O3K_09180).
Anthraniloyl-CoA <=> 2-Methylquinolin-4-ol. Anthraniloyl-CoA + 2 Malonyl-CoA <=> 2-Methylquinolin-4-ol + 3 CO2 + 3 CoA (R12049, EC 2.3.1.-). Catalysed by acyl carrier protein: O3K_04035, O3K_15090.
Indoleglycerol phosphate <=> Indole. Indoleglycerol phosphate <=> Indole + D-Glyceraldehyde 3-phosphate (R02340, EC 4.2.1.20). Catalysed by tryptophan synthase alpha chain: trpA; tryptophan synthase beta chain: O3K_14040.
L-Methionine <=> S-Adenosyl-L-methionine. Orthophosphate + Diphosphate + S-Adenosyl-L-methionine <=> ATP + L-Methionine + H2O (R00177, EC 2.5.1.6). Catalysed by S-adenosylmethionine synthetase: O3K_04740.
Prephenate <=> L-Arogenate. Oxaloacetate + L-Arogenate <=> L-Aspartate + Prephenate (R01731, EC 2.6.1.57). Catalysed by aromatic-amino-acid transaminase: O3K_23585.
L-Arogenate <=> L-Phenylalanine. L-Arogenate <=> L-Phenylalanine + H2O + CO2 (R00691, EC 4.2.1.51). Catalysed by chorismate mutase / prephenate dehydratase: pheA.
L-Lysine <=> Cadaverine. L-Lysine <=> Cadaverine + CO2 (R00462, EC 4.1.1.18). Catalysed by lysine decarboxylase: O3K_20640, O3K_23215.
L-Glutamate + L-Cysteine => gamma-L-Glutamyl-L-cysteine. ATP + L-Glutamate + L-Cysteine <=> ADP + Orthophosphate + gamma-L-Glutamyl-L-cysteine (R00894, EC 6.3.2.2). Catalysed by glutamate---cysteine ligase: O3K_06115.
trans,trans-Farnesyl diphosphate <=> di-trans,poly-cis-Undecaprenyl diphosphate. trans,trans-Farnesyl diphosphate + 8 Isopentenyl diphosphate <=> di-trans,poly-cis-Undecaprenyl diphosphate + 8 Diphosphate (R06447, EC 2.5.1.31). Catalysed by undecaprenyl diphosphate synthase: O3K_20700.
trans,trans-Farnesyl diphosphate <=> all-trans-Octaprenyl diphosphate. trans,trans-Farnesyl diphosphate + 5 Isopentenyl diphosphate <=> all-trans-Octaprenyl diphosphate + 5 Diphosphate (R09248, EC 2.5.1.90). Catalysed by octaprenyl-diphosphate synthase: O3K_03005.
Acyl-carrier protein + Malonyl-CoA <=> Malonyl-[acyl-carrier protein]. Malonyl-CoA + Acyl-carrier protein <=> CoA + Malonyl-[acyl-carrier protein] (R01626, EC 2.3.1.39). Catalysed by [acyl-carrier-protein] S-malonyltransferase: O3K_15100, O3K_15845.
Acetyl-CoA <=> Malonyl-CoA. ATP + Acetyl-CoA + HCO3- <=> ADP + Orthophosphate + Malonyl-CoA (R00742, EC 6.4.1.2). Catalysed by acetyl-CoA carboxylase, biotin carboxylase subunit: O3K_02685; acetyl-CoA carboxylase carboxyl transferase subunit alpha: O3K_20645; acetyl-CoA carboxylase carboxyl transferase subunit beta: O3K_07915; acetyl-CoA carboxylase biotin carboxyl carrier protein: O3K_02690.
Acetate <=> Acetyl-CoA. ATP + Acetate + CoA <=> AMP + Diphosphate + Acetyl-CoA (R00235, EC 6.2.1.1). Catalysed by acetyl-CoA synthetase: O3K_23505.
Propanoyl-CoA + Acetyl-CoA <=> 2-Methylacetoacetyl-CoA. Propanoyl-CoA + Acetyl-CoA <=> CoA + 2-Methylacetoacetyl-CoA (R00927, EC 2.3.1.16). Catalysed by acetyl-CoA acyltransferase: fadI, fadA.
cis-beta-D-Glucosyl-2-hydroxycinnamate <=> cis-2-Hydroxycinnamate. cis-beta-D-Glucosyl-2-hydroxycinnamate + H2O <=> cis-2-Hydroxycinnamate + D-Glucose (R04998, EC 3.2.1.21). Catalysed by beta-glucosidase: O3K_08785.
Acetaldehyde <=> Acetate. Acetaldehyde + NADP+ + H2O <=> Acetate + NADPH + H+ (R00711, EC 1.2.1.-). Catalysed by aldehyde dehydrogenase: O3K_00905.
Malonyl-CoA <=> Dodecanoyl-[acyl-carrier protein]. Malonyl-CoA + Acetyl-CoA <=> Dodecanoyl-[acyl-carrier protein] (R11671). Catalysed by 3-oxoacyl-[acyl-carrier protein] reductase: fabG (O3K_15095); enoyl-[acyl-carrier protein] reductase I: O3K_13890; [acyl-carrier-protein] S-malonyltransferase: O3K_15100, O3K_15845.
L-Aspartate <=> Oxaloacetate. L-Aspartate + 2-Oxoglutarate <=> Oxaloacetate + L-Glutamate (R00355, EC 2.6.1.1). Catalysed by aspartate aminotransferase: O3K_16705.
Oxaloacetate <=> Phosphoenolpyruvate. ATP + Oxaloacetate <=> ADP + Phosphoenolpyruvate + CO2 (R00341, EC 4.1.1.49). Catalysed by phosphoenolpyruvate carboxykinase (ATP): O3K_02055.
Phosphoenolpyruvate + Glycerone <=> Pyruvate + Glycerone phosphate (R01012, EC 2.7.1.121). Catalysed by phosphoenolpyruvate---glycerone phosphotransferase subunit DhaK: O3K_14660.
Pyruvate <=> Phosphoenolpyruvate. ATP + Pyruvate + H2O <=> AMP + Phosphoenolpyruvate + Orthophosphate (R00199, EC 2.7.9.2). Catalysed by pyruvate, water dikinase: O3K_11720.
Pyruvate <=> Phosphoenolpyruvate. ATP + Pyruvate <=> ADP + Phosphoenolpyruvate (R00200, EC 2.7.1.40). Catalysed by pyruvate kinase: O3K_10660, O3K_11855.
Pyruvate <=> Acetyl-CoA. Pyruvate + CoA + NAD+ <=> Acetyl-CoA + CO2 + NADH + H+ (R00209, EC 1.2.1.104). Catalysed by pyruvate dehydrogenase E1 component: aceE (O3K_20995); dihydrolipoyl dehydrogenase: O3K_20985; pyruvate dehydrogenase E2 component (dihydrolipoyllysine-residue acetyltransferase): aceF (O3K_20990).
Pyruvate <=> Acetyl-CoA. 2 Reduced ferredoxin + Acetyl-CoA + CO2 + 2 H+ <=> 2 Oxidized ferredoxin + Pyruvate + CoA (R01196, EC 1.2.7.1). Catalysed by pyruvate-ferredoxin/flavodoxin oxidoreductase: O3K_13585.
4-Coumarate <=> 4-Hydroxystyrene. 4-Coumarate <=> 4-Hydroxystyrene + CO2 (R02952, EC 4.1.1.102). Catalysed by flavin prenyltransferase: O3K_05835, O3K_07940.
Sinapyl alcohol <=> Syringyl lignin (R03919, EC 1.11.1.21). Catalysed by catalase-peroxidase: O3K_24120.
Dopamine <=> 3,4-Dihydroxyphenylacetaldehyde. Dopamine + H2O + Oxygen <=> 3,4-Dihydroxyphenylacetaldehyde + Ammonia + Hydrogen peroxide (R04300, EC 1.4.3.21). Catalysed by primary-amine oxidase: tynA (O3K_13540).
L-Tyrosine <=> 3-(4-Hydroxyphenyl)pyruvate. L-Tyrosine + 2-Oxoglutarate <=> 3-(4-Hydroxyphenyl)pyruvate + L-Glutamate (R00734, EC 2.6.1.1, 2.6.1.57, 2.6.1.9). Catalysed by aspartate aminotransferase: O3K_16705; histidinol-phosphate aminotransferase: O3K_09310; aromatic-amino-acid transaminase: O3K_23585.
Coniferyl alcohol <=> Guaiacyl lignin (R02596, EC 1.11.1.21). Catalysed by catalase-peroxidase: O3K_24120.
4-Coumaryl alcohol <=> p-Hydroxyphenyl lignin (R04007, EC 1.11.1.21). Catalysed by catalase-peroxidase: O3K_24120.
Dimethylallyl diphosphate <=> tRNA containing 6-isopentenyladenosine. Dimethylallyl diphosphate + tRNA adenine <=> Diphosphate + tRNA containing 6-isopentenyladenosine (R01122, EC 2.5.1.75). Catalysed by tRNA dimethylallyltransferase: miaA (O3K_22790).
Dimethylallyl diphosphate <=> 1-Hydroxy-2-methyl-2-butenyl 4-diphosphate. Dimethylallyl diphosphate + 2 Oxidized ferredoxin + H2O <=> 1-Hydroxy-2-methyl-2-butenyl 4-diphosphate + 2 Reduced ferredoxin + 2 H+ (R08210, EC 1.17.7.4). Catalysed by 4-hydroxy-3-methylbut-2-en-1-yl diphosphate reductase: ispH.
Menaquinone <=> Menaquinol. Menaquinone + H+ + NADH <=> Menaquinol + NAD+ (R02964, EC 1.6.5.2). Catalysed by NAD(P)H dehydrogenase (quinone): O3K_16325; NAD(P)H dehydrogenase (quinone): O3K_22575.
Isochorismate <=> (2S,3S)-2,3-Dihydro-2,3-dihydroxybenzoate. Isochorismate + H2O <=> (2S,3S)-2,3-Dihydro-2,3-dihydroxybenzoate + Pyruvate (R03037, EC 3.3.2.1). Catalysed by bifunctional isochorismate lyase / aryl carrier protein: O3K_18615.
(2S,3S)-2,3-Dihydro-2,3-dihydroxybenzoate <=> 2,3-Dihydroxybenzoate. (2S,3S)-2,3-Dihydro-2,3-dihydroxybenzoate + NAD+ <=> 2,3-Dihydroxybenzoate + NADH + H+ (R01505, EC 1.3.1.28). Catalysed by 2,3-dihydro-2,3-dihydroxybenzoate dehydrogenase: O3K_18610.
2,3-Dihydroxybenzoate <=> Enterochelin. 6 ATP + 3 2,3-Dihydroxybenzoate + 3 L-Serine <=> Enterochelin + 6 AMP + 6 Diphosphate (R07644, EC 6.3.2.14). Catalysed by bifunctional isochorismate lyase / aryl carrier protein: O3K_18615; enterobactin synthetase component D / holo-[acyl-carrier protein] synthase: O3K_18680; 2,3-dihydroxybenzoate---[aryl-carrier protein] ligase: entE (O3K_18620); L-serine---[L-seryl-carrier protein] ligase: entF (O3K_18660).
Isochorismate <=> Salicylate. Isochorismate <=> Salicylate + Pyruvate (R06602, EC 4.2.99.21). Catalysed by salicylate synthetase: O3K_09730.
Phylloquinol <=> Phylloquinone. Phylloquinone + NADH + H+ <=> Phylloquinol + NAD+ (R03816, EC 1.6.5.2). Catalysed by NAD(P)H dehydrogenase (quinone): O3K_16325; NAD(P)H dehydrogenase (quinone): O3K_22575.
L-Valine <=> 3-Methyl-2-oxobutanoic acid. L-Valine + Pyruvate <=> 3-Methyl-2-oxobutanoic acid + L-Alanine (R01215, EC 2.6.1.66). Catalysed by valine--pyruvate aminotransferase: avtA (O3K_00995); alanine-synthesizing transaminase: O3K_08050.
2-Oxoglutarate <=> Succinyl-CoA. 2-Oxoglutarate + CoA + NAD+ <=> Succinyl-CoA + CO2 + NADH + H+ (R08549, EC 1.2.1.105). Catalysed by 2-oxoglutarate dehydrogenase E1 component: sucA (O3K_18015); dihydrolipoyl dehydrogenase: O3K_20985; 2-oxoglutarate dehydrogenase E2 component (dihydrolipoamide succinyltransferase): O3K_18010.
L-Glutamate <=> 2-Oxoglutarate. 2 L-Glutamate + NADP+ <=> L-Glutamine + 2-Oxoglutarate + NADPH + H+ (R00114, EC 1.4.1.13). Catalysed by glutamate synthase (NADPH) large chain: gltB (O3K_02880); glutamate synthase (NADPH) small chain: gltD (O3K_02875).
L-Glutamate <=> L-Glutamyl 5-phosphate. ATP + L-Glutamate <=> ADP + L-Glutamyl 5-phosphate (R00239, EC 2.7.2.11). Catalysed by glutamate 5-kinase: O3K_20255.
L-Glutamate <=> N-Acetyl-L-glutamate. Acetyl-CoA + L-Glutamate <=> CoA + N-Acetyl-L-glutamate (R00259, EC 2.3.1.1). Catalysed by amino-acid N-acetyltransferase: O3K_05420.
N-Acetyl-L-glutamate <=> N-Acetyl-L-glutamate 5-phosphate. ATP + N-Acetyl-L-glutamate <=> ADP + N-Acetyl-L-glutamate 5-phosphate (R02649, EC 2.7.2.8). Catalysed by acetylglutamate kinase: O3K_24035.
Uroporphyrinogen I <=> Coproporphyrinogen I. Uroporphyrinogen I <=> Coproporphyrinogen I + 4 CO2 (R04972, EC 4.1.1.37). Catalysed by uroporphyrinogen decarboxylase: hemE.
Heme <=> Heme O. Heme + H2O + trans,trans-Farnesyl diphosphate <=> Heme O + Diphosphate (R07411, EC 2.5.1.141). Catalysed by heme o synthase: O3K_19350.
3-Phospho-D-glycerate <=> 3-Phospho-D-glyceroyl phosphate. ATP + 3-Phospho-D-glycerate <=> ADP + 3-Phospho-D-glyceroyl phosphate (R01512, EC 2.7.2.3). Catalysed by phosphoglycerate kinase: pgk (O3K_04840).
3-Phospho-D-glycerate <=> 3-Phosphonooxypyruvate. 3-Phospho-D-glycerate + NAD+ <=> 3-Phosphonooxypyruvate + NADH + H+ (R01513, EC 1.1.1.95). Catalysed by D-3-phosphoglycerate dehydrogenase / 2-oxoglutarate reductase: O3K_04905.
L-Serine <=> Pyruvate. L-Serine <=> Pyruvate + Ammonia (R00220, EC 4.3.1.17, 4.3.1.19). Catalysed by L-serine dehydratase: O3K_03380, O3K_05510, O3K_10880; threonine dehydratase: O3K_03355, O3K_25005.
L-Serine <=> O-Phospho-L-serine. O-Phospho-L-serine + H2O <=> L-Serine + Orthophosphate (R00582, EC 3.1.3.3). Catalysed by phosphoserine phosphatase: serB (O3K_21605).
O-Phospho-L-serine <=> 3-Phosphonooxypyruvate. O-Phospho-L-serine + 2-Oxoglutarate <=> 3-Phosphonooxypyruvate + L-Glutamate (R04173, EC 2.6.1.52). Catalysed by phosphoserine aminotransferase: O3K_16815.
L-Cystathionine <=> L-Homocysteine. L-Cystathionine + H2O <=> L-Homocysteine + Ammonia + Pyruvate (R01286, EC 4.4.1.13). Catalysed by cysteine-S-conjugate beta-lyase: O3K_03890; cysteine-S-conjugate beta-lyase: O3K_12125.
L-Homocysteine <=> L-Methionine. 5-Methyltetrahydrofolate + L-Homocysteine <=> Tetrahydrofolate + L-Methionine (R00946, EC 2.1.1.13). Catalysed by 5-methyltetrahydrofolate--homocysteine methyltransferase: metH (O3K_23785).
2-(2'-Methylthio)ethylmalic acid <=> 3-(2'-Methylthio)ethylmalic acid (R08620, EC 4.2.1.170). Catalysed by 3-isopropylmalate/(R)-2-methylmalate dehydratase large subunit: O3K_21190.
2-Oxo-5-methylthiopentanoic acid <=> Homomethionine. 2-Oxo-5-methylthiopentanoic acid + L-Amino acid <=> Homomethionine + 2-Oxo acid (R08622, EC 2.6.1.-). Catalysed by branched-chain amino acid aminotransferase: O3K_25015.
L-Homocysteine <=> L-Methionine. 5-Methyltetrahydropteroyltri-L-glutamate + L-Homocysteine <=> Tetrahydropteroyltri-L-glutamate + L-Methionine (R04405, EC 2.1.1.14). Catalysed by 5-methyltetrahydropteroyltriglutamate--homocysteine methyltransferase: O3K_24710.
D-Glycerate <=> 2-Phospho-D-glycerate. D-Glycerate + ATP <=> 2-Phospho-D-glycerate + ADP (R08572, EC 2.7.1.165). Catalysed by glycerate 2-kinase: O3K_03325, O3K_18930.
2-Phospho-D-glycerate <=> Phosphoenolpyruvate. 2-Phospho-D-glycerate <=> Phosphoenolpyruvate + H2O (R00658, EC 4.2.1.11). Catalysed by enolase 1/2/3: eno (O3K_05615).
2-Phospho-D-glycerate <=> 3-Phospho-D-glycerate (R01518, EC 5.4.2.11, 5.4.2.12). Catalysed by 2,3-bisphosphoglycerate-dependent phosphoglycerate mutase: gpmA (O3K_17895); 2,3-bisphosphoglycerate-independent phosphoglycerate mutase: O3K_00765; 2,3-bisphosphoglycerate-dependent phosphoglycerate mutase: O3K_21570.
Ammonia <=> Carbamoyl phosphate. ATP + Ammonia + HCO3- <=> ADP + Carbamoyl phosphate + H2O (R00150, EC 2.7.2.2). Catalysed by carbamate kinase: O3K_05095, O3K_18895, O3K_19885.
Ammonia <=> L-Glutamine. L-Glutamine + H2O <=> L-Glutamate + Ammonia (R00256, EC 3.5.1.2, 6.3.5.5). Catalysed by glutaminase: O3K_12860, O3K_19065; carbamoyl-phosphate synthase large subunit: carB; carbamoyl-phosphate synthase small subunit: O3K_21385.
L-Proline <=> (S)-1-Pyrroline-5-carboxylate. L-Proline + NAD+ <=> (S)-1-Pyrroline-5-carboxylate + NADH + H+ (R01248, EC 1.5.1.2). Catalysed by pyrroline-5-carboxylate reductase: O3K_19580.
L-Proline <=> (S)-1-Pyrroline-5-carboxylate. L-Proline + NADP+ <=> (S)-1-Pyrroline-5-carboxylate + NADPH + H+ (R01251, EC 1.5.1.2). Catalysed by pyrroline-5-carboxylate reductase: O3K_19580.
L-Proline <=> (S)-1-Pyrroline-5-carboxylate. L-Proline + Quinone <=> (S)-1-Pyrroline-5-carboxylate + Hydroquinone (R01253, EC 1.5.5.2). Catalysed by RHH-type transcriptional regulator, proline utilization regulon repressor / proline dehydrogenase / delta 1-pyrroline-5-carboxylate dehydrogenase: putA (O3K_15915).
ATP + Glycerol <=> ADP + sn-Glycerol 3-phosphate (R00847, EC 2.7.1.30). Catalysed by glycerol kinase: glpK (O3K_24235).
Links Glycerol and Glycerone. Glycerol + NAD+ <=> Glycerone + NADH + H+ (R01034, EC 1.1.1.6). Catalysed by glycerol dehydrogenase: gldA (O3K_24100).
Phosphatidate <=> CDP-diacylglycerol. CDP-diacylglycerol + H2O <=> CMP + Phosphatidate (R01797, EC 3.6.1.26). Catalysed by CDP-diacylglycerol pyrophosphatase: O3K_24275.
CDP-diacylglycerol <=> Phosphatidylserine. CDP-diacylglycerol + L-Serine <=> CMP + Phosphatidylserine (R01800, EC 2.7.8.8). Catalysed by CDP-diacylglycerol---serine O-phosphatidyltransferase: pssA (O3K_06475).
Phosphatidylserine <=> Phosphatidylethanolamine. Phosphatidylserine <=> Phosphatidylethanolamine + CO2 (R02055, EC 4.1.1.65). Catalysed by phosphatidylserine decarboxylase: psd (O3K_22830).
Phosphatidate <=> CDP-diacylglycerol. CTP + Phosphatidate <=> Diphosphate + CDP-diacylglycerol (R01799, EC 2.7.7.41). Catalysed by phosphatidate cytidylyltransferase: O3K_13450, cdsA (O3K_20695).
Phosphatidate <=> 1-Acyl-sn-glycerol 3-phosphate. Phosphatidate + CoA <=> 1-Acyl-sn-glycerol 3-phosphate + Acyl-CoA (R02241, EC 2.3.1.51). Catalysed by 1-acyl-sn-glycerol-3-phosphate acyltransferase: O3K_03840.
1,2-Diacyl-sn-glycerol <=> Phosphatidate. ATP + 1,2-Diacyl-sn-glycerol <=> ADP + Phosphatidate (R02240, EC 2.7.1.107). Catalysed by diacylglycerol kinase (ATP): O3K_23645.
Phosphatidylcholine <=> (9Z,12Z,15Z)-Octadecatrienoic acid. Phosphatidylcholine + H2O <=> 1-Acyl-sn-glycero-3-phosphocholine + (9Z,12Z,15Z)-Octadecatrienoic acid (R07859, EC 3.1.1.4). Catalysed by phospholipase A1/A2: O3K_24750.
Phosphatidylcholine <=> (9Z,12Z,15Z)-Octadecatrienoic acid. Phosphatidylcholine + H2O <=> 2-Acyl-sn-glycero-3-phosphocholine + (9Z,12Z,15Z)-Octadecatrienoic acid (R07860, EC 3.1.1.32). Catalysed by phospholipase A1/A2: O3K_24750.
ADP <=> ATP. ATP + NDP <=> ADP + Nucleoside triphosphate (R00331, EC 2.7.4.6). Catalysed by nucleoside-diphosphate kinase: ndk (O3K_06825).
